Pentose and glucuronate interconversions in an organism or community that the file does not name
Subsystem of Cucumber (AsaLap/PlantGEMs), a genome-scale metabolic model of an organism or community that the file does not name. It holds 7 reactions and 47 genes.

1. UDP-glucose 6-dehydrogenase, putative (R00286_c), EC 1.1.1.22
   UDP-glucose + H2O_c + 2 NAD+ → UDP-glucuronate + 2 NADH + H+_c  (cytosol)
   Genes: CsGy1G002770.1 or CsGy6G019090.1 or CsGy4G008400.1 or CsGy1G002770.1 or CsGy4G008400.1 or CsGy6G019090.1 or CsGy1G002770.1 or CsGy4G008400.1 or CsGy6G019090.1 or CsGy1G002770.1 or CsGy4G008400.1 or CsGy6G019090.1

2. ribulose-phosphate 3-epimerase, cytosolic, putative / pentose-5-phosphate 3-epimerase, putative (R01529_c), EC 5.1.3.1
   D-Ribulose 5-phosphate ⇌ D-Xylulose 5-phosphate  (cytosol)
   Genes: CsGy2G025330.1 or CsGy2G025330.1 or CsGy1G005520.1

3. ribulose-phosphate 3-epimerase, cytosolic, putative / pentose-5-phosphate 3-epimerase, putative (R01529_p), EC 5.1.3.1
   D-Ribulose 5-phosphate ⇌ D-Xylulose 5-phosphate  (compartment p)
   Genes: CsGy2G025330.1 or CsGy2G025330.1 or CsGy1G005520.1

4. polygalacturonase, putative / pectinase, putative (R02360_c), EC 3.2.1.15
   H2O_c → 4-(4-Deoxy-beta-D-gluc-4-enuronosyl)-D-galacturonate  (cytosol)
   Genes: CsGy4G001390.1 or CsGy1G030160.1 or CsGy3G025740.1 or CsGy3G025650.1 or CsGy7G008570.1 or CsGy1G031530.1 or CsGy1G030170.1 or CsGy5G015980.1 or CsGy3G006460.1 or CsGy1G032100.1 or CsGy3G037580.1

5. pectate lyase family protein (R02361_c), EC 4.2.2.2
   H2O_c → 4-(4-Deoxy-alpha-D-gluc-4-enuronosyl)-D-galacturonate  (cytosol)
   Genes: CsGy1G010350.1 or CsGy6G032880.1 or CsGy2G009780.1 or CsGy2G017460.1 or CsGy5G017640.1 or CsGy3G011230.1 or CsGy3G036830.1 or CsGy2G016270.1 or CsGy2G009780.1 or CsGy3G011230.1 or CsGy2G017460.1 or CsGy5G017640.1 or CsGy3G025360.1 or CsGy5G026210.1 or CsGy6G024190.1 or CsGy1G007740.1 or CsGy5G022990.1 or CsGy3G036830.1 or CsGy6G020420.1 or CsGy2G016270.1 or CsGy1G010350.1 or CsGy5G017640.1 or CsGy2G009780.1 or CsGy2G017460.1 or CsGy3G011230.1 or CsGy5G026210.1 or CsGy3G036830.1 or CsGy6G024190.1 or CsGy1G007740.1 or CsGy5G022990.1 or CsGy6G020420.1 or CsGy1G010350.1 or CsGy2G016270.1 or CsGy3G025360.1 or CsGy4G013770.1 or CsGy2G009780.1 or CsGy3G011230.1 or CsGy5G017640.1 or CsGy2G017460.1 or CsGy5G026210.1 or CsGy6G024190.1 or CsGy1G007740.1 or CsGy3G025360.1 or CsGy5G022990.1 or CsGy6G020420.1 or CsGy3G036830.1 or CsGy2G016270.1 or CsGy1G010350.1 or CsGy1G005060.1 or CsGy2G009780.1 or CsGy5G017640.1 or CsGy3G011230.1 or CsGy2G017460.1 or CsGy1G010350.1 or CsGy5G022990.1 or CsGy6G024190.1 or CsGy6G020420.1 or CsGy3G036830.1 or CsGy1G007740.1 or CsGy2G016270.1 or CsGy3G025360.1

6. pectinesterase family protein (R02362_c), EC 3.1.1.11
   Pectin + H2O_c → Pectate + Methanol  (cytosol)
   Genes: CsGy7G020340.1 or CsGy3G026590.1 or CsGy7G016240.1 or CsGy3G009820.1 or CsGy3G016050.1 or CsGy5G004990.1 or CsGy3G005690.1 or CsGy7G016240.1 or CsGy3G000030.1 or CsGy7G016240.1 or CsGy3G009820.1 or CsGy1G026850.1 or CsGy4G005120.1 or CsGy3G014780.1

7. PGA4 (POLYGALACTURONASE 4); polygalacturonase (R07413_c), EC 3.2.1.67
   Digalacturonate + H2O_c → 2 D-Galacturonate  (cytosol)
   Genes: CsGy7G002540.1 or CsGy7G001760.1 or CsGy7G001620.1 or CsGy5G016940.1